Porphyrin and chlorophyll metabolism in Streptococcus equi subsp. equi
Subsystem of 148942.549 (emmamglass/PATHGENN), a genome-scale metabolic model of Streptococcus equi subsp. equi. It holds 8 reactions and 8 genes.
The model file names no subsystems; reactions are grouped by the subsystem or pathway that their identifiers have in BiGG, VMH, KEGG or MetaCyc, so a group may be only a fragment of its pathway.
The model names genes by KEGG entries, such as cpb:Cphamn1_1516. These are probably homologs, not this organism's own genes.

- 4 L-Glutamine + Adenosyl cobyrinate diamide + 4 H2O + 4 ATP <-> Adenosylcobyric acid + 4 L-Glutamate + 4 ADP + 4 Phosphate + 4 H+ in the cytosol. adenosylcobyric acid synthase (glutamine-hydrolysing) (EC 6.3.5.10), encoded by cpb:Cphamn1_1516.
- CoproporphyrinogenIII + 2 S-Adenosyl-L-methionine <-> 2 L-Methionine + ProtoporphyrinogenIX + 2 5'-Deoxyadenosine + 2 CO2 in the cytosol. Coproporphyrinogen-Iii:S-Adenosyl-L-Methionine Oxidoreductase(Decarboxylating) (EC 1.3.98.3, 1.3.99.22), encoded by bwh:A9C19_05950.
- 3 O2 + 2 ProtoporphyrinogenIX <-> 6 H2O + 2 Protoporphyrin in the cytosol. Protoporphyrinogen-IX:oxygen oxidoreductase (EC 1.3.3.4), no gene assigned.
- Cobalt-precorrin 5B + S-Adenosyl-L-methionine <-> Cobalt-precorrin 6 + S-Adenosyl-homocysteine + H+ in the cytosol. S-Adenosyl-L-Methionine:Cobalt-Precorrin-5B (C1)-Methyltransferase (EC 2.1.1.195), encoded by fpr:FP2_02770 or pth:PTH_0951.
- Precorrin 3B + S-Adenosyl-L-methionine <-> Precorrin 4 + S-Adenosyl-homocysteine + 2 H+ in the cytosol. S-Adenosyl-L-methionine:precorrin-3B C17-methyltransferase (EC 2.1.1.131), encoded by fva:FV113G1_14560.
- Cobalt-precorrin 3 + S-Adenosyl-L-methionine <-> Cobalt-precorrin 4 + S-Adenosyl-homocysteine + H+ in the cytosol. precorrin-3B C17-methyltransferase (EC 2.1.1.131), encoded by fva:FV113G1_14560.
- Dimethylbenzimidazole + Nicotinate ribonucleotide <-> alpha-Ribazole 5'-phosphate + H+ + Niacin in the cytosol. CobT (EC 2.4.2.21), encoded by bpl:BURPS1106A_1037 or bpsa:BBU_1201.
- Co2+ + Sirohydrochlorin <-> Cobalt-precorrin 2 + 2 H+ in the cytosol. Anaerobic Cobalt Chelatase (EC 4.99.1.3), encoded by kal:KALB_1452.